One subsystem of YL31 (AGStecher/OMM12-Resource), a genome-scale metabolic model of Flavonifractor plautii: 6 reactions and 1 gene.

1. 2-oxopent-4-enoate hydratase, EC 4.2.1.80
   H2O + Oxopent-4-enoate → 4-Hydroxy-2-oxovalerate  (cytosol)
   Genes: QQR04704_1
   KEGG R02601; MetaNetX MNXR102198

2. 4-Carboxy-4-hydroxy-2-oxoadipate hydro-lyase, EC 4.2.1.80
   4-Carboxy-4-hydroxy-2-oxoadipate ⇌ H2O + 4-Carboxy-2-oxo-3-hexenedioate  (cytosol)
   Genes: QQR04704_1
   MetaNetX MNXR109111

3. rxn03609, EC 4.2.1.80
   H2O + 2-Oxohex-trans-4-enoate ⇌ 4-Hydroxy-2-oxohexanoate  (cytosol)
   Genes: QQR04704_1
   KEGG R09960; MetaNetX MNXR102199

4. 4-Hydroxy-2-oxohexanoate hydro-lyase, EC 4.2.1.80
   H2O + 2-Hydroxy-cis-hex-2,4-dienoate → 4-Hydroxy-2-oxohexanoate  (cytosol)
   Genes: QQR04704_1
   KEGG R09960; MetaNetX MNXR102199

5. 4-oxalmesaconate hydratase, EC 4.2.1.80
   H2O + 4-Carboxy-2-hydroxyhexa-2,4-dienedioate ⇌ 4-oxalcitromalate  (cytosol)
   Genes: QQR04704_1

6. 2-keto-4-pentenoate (vinylpyruvate)hydratase, EC 4.2.1.80
   H2O + 2-keto-4-pentenoate → 4-Hydroxy-2-oxovalerate  (cytosol)
   Genes: QQR04704_1

Subsystem: toluene degradation II (aerobic) (via 4-methylcatechol)